De Novo Triacylglycerol Biosynthesis TG(20:3(5Z,8Z,11Z)/22:5(4Z,7Z,10Z,13Z,16Z)/18:4(6Z,9Z,12Z,15Z)) (SMP0023304, PW024179)

Organism: Homo sapiens
Category: Metabolite Pathway / Metabolic

Description
A triglyceride (TG, triacylglycerol, TAG, or triacylglyceride) is an ester derived from glycerol and three fatty acids. Triglycerides are the main constituents of body fat in humans and other animals, as well as vegetable fat. They are also present in the blood to enable the bidirectional transference of adipose fat and blood glucose from the liver, and are a major component of human skin oils. (Wikipedia) De novo biosynthesis of triglycerides is also known as the phosphatidic acid pathway, and it is mainly associated with the liver and adipose tissue. All membrane-localized enzymes are coloured dark green in the image. First, dihydroxyacetone phosphate (or glycerone phosphate) from glycolysis is used by the cytosolic enzyme glycerol-3-phosphate dehydrogenase [NAD(+)] to synthesize sn-glycerol 3-phosphate. Second, the mitochondrial outer membrane enzyme glycerol-3-phosphate acyltransferase esterifies an acyl-group to the sn-1 position of sn-glycerol 3-phosphate to form 1-acyl-sn-glycerol 3-phosphate (lysophosphatidic acid or LPA). The next three steps are localized to the endoplasmic reticulum membrane. The enzyme 1-acyl-sn-glycerol-3-phosphate acyltransferase converts LPA into phosphatidic acid (1,2-diacyl-sn-glycerol 3-phosphate) by esterifying an acyl-group to the sn-2 position of the glycerol backbone. Next, magnesium-dependent phosphatidate phosphatase catalyzes the conversion of phosphatidic acid into diacylglycerol. Last, the enzyme diacylglycerol O-acyltransferase synthesizes triacylglycerol from diacylglycerol and a fatty acyl-CoA.

Reactions and transport
1. NADH + Dihydroxyacetone phosphate + Hydrogen Ion => NAD + Glycerol 3-phosphate; catalyst: Glycerol-3-phosphate dehydrogenase [NAD(+)], cytoplasmic (GPD1)
2. Meadoyl-CoA + Glycerol 3-phosphate => Coenzyme A + LPA(20:3(5Z,8Z,11Z)/0:0); catalyst: Glycerol-3-phosphate acyltransferase 1, mitochondrial (GPAM)
3. Osbondoyl-CoA + LPA(20:3(5Z,8Z,11Z)/0:0) => Coenzyme A + PA(20:3(5Z,8Z,11Z)/22:5(4Z,7Z,10Z,13Z,16Z)); catalyst: 1-acyl-sn-glycerol-3-phosphate acyltransferase alpha (AGPAT1)
4. Water + PA(20:3(5Z,8Z,11Z)/22:5(4Z,7Z,10Z,13Z,16Z)) => DG(20:3(5Z,8Z,11Z)/22:5(4Z,7Z,10Z,13Z,16Z)/0:0) + Phosphate; catalyst: Phosphatidate phosphatase LPIN1 (LPIN1)
5. DG(20:3(5Z,8Z,11Z)/22:5(4Z,7Z,10Z,13Z,16Z)/0:0) + Stearidonoyl-CoA => Coenzyme A + TG(20:3(5Z,8Z,11Z)/22:5(4Z,7Z,10Z,13Z,16Z)/18:4(6Z,9Z,12Z,15Z)); catalyst: Diacylglycerol O-acyltransferase 1 (DGAT1)

Linked pathways
Glycolysis via Dihydroxyacetone phosphate

Proteins
Glycerol-3-phosphate acyltransferase 1, mitochondrial (GPAM, Q9HCL2); Glycerol-3-phosphate dehydrogenase [NAD(+)], cytoplasmic (GPD1, P21695); 1-acyl-sn-glycerol-3-phosphate acyltransferase alpha (AGPAT1, Q99943); Diacylglycerol O-acyltransferase 1 (DGAT1, O75907); Phosphatidate phosphatase LPIN1 (LPIN1, Q14693)

Metabolites
Coenzyme A; DG(20:3(5Z,8Z,11Z)/22:5(4Z,7Z,10Z,13Z,16Z)/0:0); Dihydroxyacetone phosphate; Glycerol 3-phosphate; Hydrogen Ion; LPA(20:3(5Z,8Z,11Z)/0:0); Meadoyl-CoA; NAD; NADH; Osbondoyl-CoA; PA(20:3(5Z,8Z,11Z)/22:5(4Z,7Z,10Z,13Z,16Z)); Phosphate; Stearidonoyl-CoA; TG(20:3(5Z,8Z,11Z)/22:5(4Z,7Z,10Z,13Z,16Z)/18:4(6Z,9Z,12Z,15Z)); Water

References
PMID 18238778, PMID 21873652, PMID 16214399, PMID 8944226, PMID 24549054, PMID 7772607, PMID 14702039, PMID 17974005